Tetracycline biosynthesis in Prochlorococcus marinus subsp. pastoris (strain CCMP1986 / MED4)
Subsystem of Path2Models BMID000000141207, a genome-scale metabolic model of Prochlorococcus marinus subsp. pastoris (strain CCMP1986 / MED4). It holds 1 reaction and 4 genes.
The model assigns no subsystems; reactions are grouped by the KEGG pathway of their KEGG reaction, so a group may be only a fragment of its pathway. Arrows are two-way because the pipeline did not curate directions.

reaction | equation | compartment | EC | gene rule | PMID
Acetyl-CoA:carbon-dioxide ligase (ADP-forming) | H(+) + malonyl-CoA(5-) + ADP + phosphate <-> acetyl-CoA(4-) + ATP + bicarbonate | intracellular | 6.4.1.2 | PMM0027 or PMM0060 or PMM0534 or PMM0784 | -

Genes: PMM0027, PMM0060, PMM0534, PMM0784